allOutput (diCenzo-GC/S_meliloti_pSymA_swapping): Pentose and glucuronate interconversions
Organism: an organism or community that the file does not name
14 reactions and 16 genes.
The model file names no subsystems; reactions are grouped by the subsystem or pathway that their identifiers have in BiGG, VMH, KEGG or MetaCyc, so a group may be only a fragment of its pathway.

- D-Xylonate -> H2O + 2-Dehydro-3-deoxy-D-xylonate in the cytosol. D-Xylonate hydro-lyase (EC 4.2.1.82), encoded by Annotated_BL225C.CDS.11065.
- D-Galacturonate <-> D-Tagaturonate in the cytosol. D-Galacturonate ketol-isomerase (EC 5.3.1.12), encoded by Annotated_BL225C.CDS.12465.
- D-Altronate -> H2O + 2-keto-3-deoxygluconate in the cytosol. D-Altronate hydro-lyase (EC 4.2.1.7), encoded by Annotated_BL225C.CDS.10259.
- NAD + Ribitol <-> H+ + NADH + D-Ribulose in the cytosol. Ribitol:NAD+ 2-oxidoreductase (EC 1.1.1.56), encoded by Annotated_BL225C.CDS.9398.
- ATP + D-Ribulose <-> ADP + D-Ribulose5-phosphate in the cytosol. ATP:D-ribulose 5-phosphotransferase (EC 2.7.1.16, 2.7.1.47), encoded by Annotated_BL225C.CDS.9395.
- D-Mannonate -> H2O + 2-keto-3-deoxygluconate in the cytosol. D-mannonate hydro-lyase (EC 4.2.1.8), encoded by Annotated_BL225C.CDS.11420 or Annotated_BL225C.CDS.10806.
- ATP + L-Lyxulose <-> ADP + L-Xylulose 1-phosphate in the cytosol. ATP:L-rhamnulose 1-phosphotransferase (EC 2.7.1.5), encoded by Annotated_BL225C.CDS.12909.
- NAD + D-Mannonate <-> H+ + NADH + D-Fructuronate in the cytosol. D-Mannonate:NAD+ 5-oxidoreductase (EC 1.1.1.57), encoded by Annotated_BL225C.CDS.13493.
- Glucuronate <-> D-Fructuronate in the cytosol. D-Glucuronate ketol-isomerase (EC 5.3.1.12), encoded by Annotated_BL225C.CDS.12465.
- H2O + NADP + 2,5-Dioxopentanoate -> 2 H+ + NADPH + 2-Oxoglutarate in the cytosol. 2,5-dioxopentanoate:NADP+ 5-oxidoreductase (EC 1.2.1.26, 1.2.1.3), encoded by Annotated_BL225C.CDS.13119.
- Xylose <-> D-Lyxulose in the cytosol. D-Xylose ketol-isomerase (EC 5.3.1.5), encoded by Annotated_BL225C.CDS.9856.
- ATP + D-Lyxulose <-> ADP + D-Xylulose5-phosphate in the cytosol. ATP:D-xylulose 5-phosphotransferase (EC 2.7.1.17), encoded by Annotated_BL225C.CDS.9857 or Annotated_BL225C.CDS.9521.
- NAD + Xylitol <-> H+ + D-Lyxulose + NADH in the cytosol. Xylitol:NAD+ 2-oxidoreductase (D-xylulose-forming) (EC 1.1.1.9), encoded by Annotated_BL225C.CDS.9485.
- Glucose-1-phosphate + UTP <-> PPi + UDP-glucose in the cytosol. UTP:alpha-D-glucose-1-phosphate uridylyltransferase (EC 2.7.7.9), encoded by Annotated_BL225C.CDS.9771 or Annotated_BL225C.CDS.12315.